modelJoint_HS_ALL_c400 (opencobra/cobratoolbox): Nucleic acid degradation
Organism: Bacteroides thetaiotaomicron VPI-5482
9 reactions and 1 gene.

1. 3NTD7l
   HS3amp + HSh2o -> HSadn + HSpi  (compartment l)
   Genes: 53.1

2. NTD2l
   HSh2o + HSump -> HSpi + HSuri  (compartment l)
   Genes: 53.1

3. NTD3l
   HSh2o + HSdcmp -> HSpi + HSdcyt  (compartment l)
   Genes: 53.1

4. NTD4l
   HSh2o + HScmp -> HSpi + HScytd  (compartment l)
   Genes: 53.1

5. NTD5l
   HSh2o + HSdtmp -> HSpi + HSthymd  (compartment l)
   Genes: 53.1

6. NTD6l
   HSh2o + HSdamp -> HSpi + HSdad-2  (compartment l)
   Genes: 53.1

7. NTD7l
   HSh2o + HSamp -> HSadn + HSpi  (compartment l)
   Genes: 53.1

8. NTD8l
   HSh2o + HSdgmp -> HSpi + HSdgsn  (compartment l)
   Genes: 53.1

9. NTD9l
   HSh2o + HSgmp -> HSpi + HSgsn  (compartment l)
   Genes: 53.1